Glycerolipid metabolism - Pseudomonas sp. NyZ201
KEGG pathway psny00561
Organism: Pseudomonas sp. NyZ201 (Prokaryotes > Bacteria > other Gammaproteobacteria > Pseudomonas)
Derived from the reference map by orthology, which does not show that the pathway is active here.
Only part of this genome's gene assignments is listed here.
Class: Metabolism > Lipid metabolism

Reactions:
  sn-Glycerol 3-phosphate => 1-Acyl-sn-glycerol 3-phosphate. sn-Glycerol 3-phosphate + Acyl-CoA <=> 1-Acyl-sn-glycerol 3-phosphate + CoA (R00851, EC 2.3.1.15). Catalysed by glycerol-3-phosphate O-acyltransferase: plsB (ACPFMA_22750).
  Glycerol => sn-Glycerol 3-phosphate. ATP + Glycerol <=> ADP + sn-Glycerol 3-phosphate (R00847, EC 2.7.1.30). Catalysed by glycerol kinase: glpK (ACPFMA_06270).
  Acyl-[acyl-carrier protein] => Acyl phosphate. Acyl-[acyl-carrier protein] + Orthophosphate <=> Acyl phosphate + Acyl-carrier protein (R12240, EC 2.3.1.274). Catalysed by phosphate acyltransferase: plsX (ACPFMA_08040).
